Mycobacterium tuberculosis H37Rv SEED model (ModelSEED/ProjectNotebooks): NAD and NADP cofactor biosynthesis global
Organism: Mycobacterium tuberculosis H37Rv
12 reactions and 11 genes.

1. ADPribose ribophosphohydrolase, EC 3.6.1.13
   H2O + ADPribose => AMP + ribose-5-phosphate  (cytosol)
   Genes: peg.1702

2. ATP:N-ribosylnicotinamide 5'-phosphotransferase, EC 2.7.1.22
   ATP + N-Ribosylnicotinamide <=> ADP + Nicotinamide ribonucleotide  (cytosol)
   Genes: peg.212

3. ATP:nicotinamide-nucleotide adenylyltransferase, EC 2.7.7.1
   ATP + Nicotinamide ribonucleotide <=> NAD + PPi  (cytosol)
   Genes: (peg.212) or (peg.2423)

4. L-aspartate oxidase, EC 1.4.3.16
   O2 + L-Aspartate => H2O2 + H+ + Iminoaspartate  (cytosol)
   Genes: peg.1597

5. quinolinate synthase, EC 2.5.1.72
   Glycerone-phosphate + Iminoaspartate => 2 H2O + Phosphate + H+ + Quinolinate  (cytosol)
   Genes: peg.1596

6. Nicotinate-nucleotide:pyrophosphate phosphoribosyltransferase, EC 2.4.2.19
   2 H+ + PRPP + Quinolinate => CO2 + PPi + Nicotinate ribonucleotide  (cytosol)
   Genes: peg.1598

7. Nicotinate D-ribonucleotide:pyrophosphate phosphoribosyltransferase, EC 2.4.2.11
   PPi + Nicotinate ribonucleotide <=> H+ + PRPP + Niacin  (cytosol)
   Genes: (peg.1332) or (peg.573)

8. ATP:nicotinamide-nucleotide adenylyltransferase, EC 2.7.7.1
   ATP + Nicotinate ribonucleotide <=> PPi + Deamido-NAD  (cytosol)
   Genes: peg.2423

9. Deamino-NAD+:ammonia ligase (AMP-forming), EC 6.3.1.5
   ATP + NH3 + Deamido-NAD => NAD + PPi + AMP  (cytosol)
   Genes: peg.2440

10. Deamido-NAD+:L-glutamine amido-ligase (AMP-forming), EC 6.3.5.1
   H2O + ATP + L-Glutamine + Deamido-NAD => NAD + PPi + AMP + L-Glutamate  (cytosol)
   Genes: peg.2440

11. ATP:NAD+ 2'-phosphotransferase, EC 2.7.1.23
   ATP + NAD <=> NADP + ADP  (cytosol)
   Genes: peg.1697

12. Nicotinamide amidohydrolase, EC 3.5.1.19
   H2O + Nicotinamide => NH3 + Niacin  (cytosol)
   Genes: peg.2045